1235997.0 (lanl/friendlyNets): Reactions with no subsystem (part 2 of 2)
Organism: Hydrobacter penzbergensis
273 reactions and 196 genes.

reaction | equation | compartment | EC | gene rule | PMID
FACOAL170(anteiso) | fa12 + ATP + CoA => fa12coa + PPi + AMP | cytosol | 6.2.1.3 | SDX48971.1 | -
anteisoheptadecanoyl-1-acylglycerol-3-phosphate O-acyltransferase | 1-anteisoheptadecanoyl-sn-glycerol 3-phosphate + fa12coa => CoA + H+ + 1,2-dianteisoheptadecanoyl-sn-glycerol 3-phosphate | cytosol | 2.3.1.51 | SDW10292.1 | -
Protein biosynthesis | => Protein biosynthesis | cytosol | - | SDX27889.1 or (SDX12942.1 and SDX56983.1 and SDW35983.1 and SDW26573.1 and SDX56701.1 and SDX27923.1 and SDX59966.1 and SDX03673.1 and SDX60476.1 and SDX60404.1 and SDX58012.1 and SDX28273.1 and SDX60308.1 and SDW05804.1 and SDW05893.1 and SDW12053.1 and SDX57980.1 and SDW33587.1 and SDX60099.1 and SDW06794.1 and SDW05841.1 and SDX60000.1 and SDX59847.1 and SDW94406.1 and SDX57944.1 and SDX59877.1 and SDW01583.1 and SDX28420.1 and SDW06440.1 and SDX60210.1 and SDW62736.1 and SDW71299.1 and SDW26610.1 and SDW23636.1 and SDX59936.1 and SDW83072.1 and SDX60276.1 and SDW36787.1 and SDX60514.1 and SDW94490.1 and SDX59907.1 and SDW93319.1 and SDX06481.1 and SDW62830.1 and SDX60067.1 and SDW25503.1 and SDX61494.1 and SDX60173.1 and SDX12578.1 and SDX27956.1 and SDX60371.1 and SDX36720.1 and SDX60341.1 and SDW26534.1 and SDW12099.1 and SDX66362.1 and SDW94637.1 and SDW07519.1 and SDX60437.1 and SDW11873.1 and SDW11966.1 and SDX14132.1 and SDX32182.1 and SDX06452.1 and SDX66396.1 and SDX57775.1 and SDW12025.1 and SDX60031.1 and SDW60042.1 and SDX60135.1 and SDX03707.1 and SDX60244.1) or SDW03164.1 or SDW82214.1 or SDX27990.1 | -
14-methyl-3-oxo-pentadecanoyl-ACP:NADP+ oxidoreductase | 14-methyl-3-oxo-pentadecanoyl-ACP + NADPH + H+ <=> 14-methyl-3-hydroxy-pentadecanoyl-ACP + NADP | cytosol | 1.1.1.0 | SDW85899.1 or SDX03078.1 | -
polyphosphate kinase | ATP + Phosphate <=> ADP + PPi | cytosol | 2.7.4.1 | SDW48172.1 | -
dTDP-6-deoxy-L-mannose:NADP+ 4-oxidoreductase | GDP-L-rhamnose + NADP <=> GDP-4-oxo-L-rhamnose + NADPH + H+ | cytosol | 1.1.1.133 | SDX39913.1 or SDW17903.1 | -
6-methyl-3-oxo-octanoyl-ACP:NADP+ oxidoreductase | 6-methyl-3-oxo-octanoyl-ACP + NADPH + H+ <=> 6-methyl-3-hydroxy-octanoyl-ACP + NADP | cytosol | 1.1.1.0 | SDW85899.1 or SDX03078.1 | -
phosphatidylglycerol phosphate phosphatase (n-C14:1) | Phosphatidylglycerophosphate ditetradec-7-enoyl + H2O => Phosphatidylglycerol ditetradec-7-enoyl + Phosphate + H+ | cytosol | 3.1.3.27 | SDX58468.1 | -
isoheptadecanoyl-Phosphatidylglycerophosphate phosphohydrolase | Diisoheptadecanoylphosphatidylglycerophosphate + H2O => Diisoheptadecanoylphosphatidylglycerol + Phosphate + H+ | cytosol | 3.1.3.27 | SDX58468.1 | -
N-Acetyl-D-glucosamine(anhydrous)N-Acetylmuramyl-tripeptide amidase | N-Acetyl-D-glucosamine(anhydrous)N-Acetylmuramyl-tripeptide + H2O <=> L-alanine-D-glutamate-meso-2,6-diaminoheptanedioate + N-Acetyl-D-glucosamine(anhydrous)N-Acetylmuramic acid | cytosol | - | SDX31913.1 or SDX21339.1 or SDW24136.1 or SDW76884.1 | -
anhydrous-N-Acetylmuramyl-tripeptide amidase | 1,6-anhydrous-N-Acetylmuramyl-tripeptide + H2O <=> L-alanine-D-glutamate-meso-2,6-diaminoheptanedioate + 1,6-anhydrous-N-Acetylmuramate | cytosol | - | SDX31913.1 or SDX21339.1 or SDW24136.1 or SDW76884.1 | -
1,6-anhydrous-N-Acetylmuramate kinase | 1,6-anhydrous-N-Acetylmuramate + H2O + ATP => MurNAc 6-phosphate + ADP | cytosol | - | SDW91492.1 | -
anhydrous-N-Acetylmuramyl-tetrapeptide amidase | 1,6-anhydrous-N-Acetylmuramyl-tetrapeptide + H2O <=> L-alanine-D-glutamate-meso-2,6-diaminoheptanedioate-D-alanine + 1,6-anhydrous-N-Acetylmuramate | cytosol | - | SDX31913.1 or SDX21339.1 or SDW24136.1 or SDW76884.1 | -
N-Acetyl-D-glucosamine(anhydrous)N-Acetylmuramyl-tetrapeptide amidase | N-Acetyl-D-glucosamine(anhydrous)N-Acetylmuramyl-tetrapeptide + H2O <=> L-alanine-D-glutamate-meso-2,6-diaminoheptanedioate-D-alanine + N-Acetyl-D-glucosamine(anhydrous)N-Acetylmuramic acid | cytosol | - | SDX31913.1 or SDX21339.1 or SDW24136.1 or SDW76884.1 | -
12-methyl-3-oxo-tetra-decanoyl-ACP:NADP+ oxidoreductase | 12-methyl-3-oxo-tetra-decanoyl-ACP + NADPH + H+ <=> 12-methyl-3-hydroxy-tetra-decanoyl-ACP + NADP | cytosol | 1.1.1.0 | SDW85899.1 or SDX03078.1 | -
isohexadecanoyl-Diacylglycerol kinase | 1,2-Diisohexadecanoyl-sn-glycerol + ATP => ADP + 1,2-diisohexadecanoyl-sn-glycerol 3-phosphate | cytosol | 2.7.1.107 | SDX10469.1 | -
diacylglycerol kinase (n-C18:0) | 1,2-Diacyl-sn-glycerol dioctadecanoyl + ATP => ADP + 1,2-dioctadecanoyl-sn-glycerol 3-phosphate | cytosol | 2.7.1.107 | SDX10469.1 | -
14-methyl-3-oxo-hexa-decanoyl-ACP:NADP+ oxidoreductase | 14-methyl-3-oxo-hexa-decanoyl-ACP + NADPH + H+ <=> NADP + 14-methyl-3-hydroxy-hexa-decanoyl-ACP | cytosol | 1.1.1.0 | SDW85899.1 or SDX03078.1 | -
14-methyl-3-hydroxy-hexa-decanoyl-ACP hydro-lyase | 14-methyl-3-hydroxy-hexa-decanoyl-ACP <=> 14-methyl-trans-hexa-dec-2-enoyl-ACP + H2O | cytosol | 4.2.1.0 | SDW91149.1 | -
14-methyl-trans-hexa-dec-2-enoyl-ACP:NAD+ oxidoreductase (A-specific) | NADH + H+ + 14-methyl-trans-hexa-dec-2-enoyl-ACP => 14-methyl-hexa-decanoyl-ACP + NAD | cytosol | 1.3.1.0 | SDW82877.1 | -
NADH:hydrogen-peroxide oxidoreductase | NADH + H2O2 + H+ => 2 H2O + NAD | cytosol | 1.11.1.1 | SDX56476.1 | -
fatty-acid--CoA ligase (hexadecenoate), peroxisomal | ATP + CoA + hexadecenoate => Hexadecenoyl-CoA + PPi + AMP | cytosol | - | SDX48971.1 | -
1-Deoxy-D-xylulose kinase | 1-Deoxy-D-xylulose + ATP => ADP + H+ + 1-deoxy-D-xylulose5-phosphate | cytosol | 2.7.1.- | SDW39659.1 | -
11-methyl-3-oxo-dodecanoyl-ACP:NADP+ oxidoreductase | 11-methyl-3-oxo-dodecanoyl-ACP + NADPH + H+ <=> NADP + 11-methyl-3-hydroxy-dodecanoyl-ACP | cytosol | 1.1.1.0 | SDW85899.1 or SDX03078.1 | -
11-methyl-3-hydroxy-dodecanoyl-ACP hydro-lyase | 11-methyl-3-hydroxy-dodecanoyl-ACP <=> 11-methyl-trans-dodec-2-enoyl-ACP + H2O | cytosol | 4.2.1.0 | SDW91149.1 | -
11-methyl-trans-dodec-2-enoyl-ACP:NAD+ oxidoreductase (A-specific) | NADH + H+ + 11-methyl-trans-dodec-2-enoyl-ACP => 11-methyl-dodecanoyl-ACP + NAD | cytosol | 1.3.1.0 | SDW82877.1 | -
15-methyl-3-oxo-hexa-decanoyl-ACP:NADP+ oxidoreductase | 15-methyl-3-oxo-hexa-decanoyl-ACP + NADPH + H+ <=> NADP + 15-methyl-3-hydroxy-hexa-decanoyl-ACP | cytosol | 1.1.1.0 | SDW85899.1 or SDX03078.1 | -
15-methyl-3-hydroxy-hexa-decanoyl-ACP hydro-lyase | 15-methyl-3-hydroxy-hexa-decanoyl-ACP <=> H2O + 15-methyl-trans-hexa-dec-2-enoyl-ACP | cytosol | 4.2.1.0 | SDW91149.1 | -
15-methyl-trans-hexa-dec-2-enoyl-ACP:NAD+ oxidoreductase (A-specific) | 15-methyl-trans-hexa-dec-2-enoyl-ACP + NADH + H+ => 15-methyl-hexa-decanoyl-ACP + NAD | cytosol | 1.3.1.0 | SDW82877.1 | -
1-octadec-7-enoyl-sn-glycerol 3-phosphate O-acyltransferase (n-C18:1) | Octadecenoyl-ACP + 1-octadec-11-enoyl-sn-glycerol 3-phosphate + H+ => ACP + 1,2-dioctadec-11-enoyl-sn-glycerol 3-phosphate | cytosol | 2.3.1.51 | SDW10292.1 or SDX21393.1 | -
anteisopentadecanoyl-Phosphatidylglycerophosphate phosphohydrolase | Dianteisopentadecanoylphosphatidylglycerophosphate + H2O => Dianteisopentadecanoylphosphatidylglycerol + Phosphate + H+ | cytosol | 3.1.3.27 | SDX58468.1 | -
isoheptadecanoyl-Diacylglycerol kinase | 1,2-Diisoheptadecanoyl-sn-glycerol + ATP <=> ADP + 1,2-diisoheptadecanoyl-sn-glycerol 3-phosphate | cytosol | 2.7.1.107 | SDX10469.1 | -
isoheptadecanoyl-phosphatidate cytidylyltransferase | CTP + 1,2-diisoheptadecanoyl-sn-glycerol 3-phosphate => PPi + H+ + CDP-1,2-diisoheptadecanoylglycerol | cytosol | 2.7.7.41 | SDX48364.1 | -
isoheptadecanoyl-CDPdiacylglycerol-serine O-phosphatidyltransferase | CDP-1,2-diisoheptadecanoylglycerol + L-Serine => Diisoheptadecanoylphosphatidylserine + CMP + 2 H+ | cytosol | 2.7.8.8 | SDW23220.1 | -
isoheptadecanoyl-phosphatidylserine decarboxylase | 2 H+ + Diisoheptadecanoylphosphatidylserine => Diisoheptadecanoylphosphatidylethanolamine + CO2 | cytosol | 4.1.1.65 | SDX48342.1 | -
3-hydroxyacyl-[acyl-carrier-protein] dehydratase (n-C18:0) | R-3-Hydroxyoctadecanoyl-acyl-carrierprotein- <=> trans-octadec-2-enoyl-[acyl-carrier protein] + H2O | cytosol | 4.2.1.61 | SDW91149.1 | -
enoyl-[acyl-carrier-protein] reductase (NADH) (n-C18:0) | NADH + H+ + trans-octadec-2-enoyl-[acyl-carrier protein] <=> NAD + Octadecanoyl-ACP | cytosol | 1.3.1.9 | SDW82877.1 | -
1-octadecanoyl-sn-glycerol 3-phosphate O-acyltransferase (n-C18:0) | Octadecanoyl-ACP + 2 H+ + 1-octadecanoyl-sn-glycerol 3-phosphate => ACP + 1,2-dioctadecanoyl-sn-glycerol 3-phosphate | cytosol | 2.3.1.51 | SDW10292.1 | -
anteisoheptadecanoyl-Phosphatidylglycerophosphate phosphohydrolase | Dianteisoheptadecanoylphosphatidylglycerophosphate + H2O => Dianteisoheptadecanoylphosphatidylglycerol + Phosphate + H+ | cytosol | 3.1.3.27 | SDX58468.1 | -
phosphatidylglycerol phosphate phosphatase (n-C14:0) | Phosphatidylglycerophosphate ditetradecanoyl + H2O => Phosphatidylglycerol ditetradecanoyl + Phosphate + H+ | cytosol | 3.1.3.27 | SDX58468.1 | -
3-Oxooctodecanoyl-ACP:malonyl-[acyl-carrier-protein] C-acyltransferase (decarboxylating) | hexadecanoyl-acp + Malonyl-acyl-carrierprotein- => CO2 + ACP + 3-Oxooctodecanoyl-ACP | cytosol | 2.3.1.0 | SDW37865.1 | -
3-Hydroxyoctodecanoyl-ACP:NADP+ oxidoreductase | 3-Oxooctodecanoyl-ACP + NADPH + H+ <=> 3-Hydroxyoctodecanoyl-ACP + NADP | cytosol | 1.1.1.0 | SDW85899.1 or SDX03078.1 or SDX16374.1 | -
trans-Octodec-2-enoyl-ACP hydro-lyase | 3-Hydroxyoctodecanoyl-ACP <=> trans-Octodec-2-enoyl-ACP + H2O | cytosol | 4.2.1.0 | SDW91149.1 | -
isopentadecanoyl-lipoteichoic acid synthesis (n=24), linked, N-acetylglucosamine substituted | Isopentadecanoyllipoteichoic acid (n=24), linked, unsubstituted + 24 UDP-N-acetylglucosamine <=> Isopentadecanoyllipoteichoic acid (n=24), linked, N-acetyl-D-glucosamine + 24 UDP | cytosol | 2.7.8.- | SDW85196.1 | -
9-methyl-3-oxo-decanoyl-ACP:NADP+ oxidoreductase | 9-methyl-3-oxo-decanoyl-ACP + NADPH + H+ <=> 9-methyl-3-hydroxy-decanoyl-ACP + NADP | cytosol | 1.1.1.0 | SDW85899.1 or SDX03078.1 | -
FACOAL140(ISO) | fa1 + ATP + CoA => PPi + AMP + fa1coa | cytosol | 6.2.1.3 | SDX48971.1 | -
isotetradecanoyl-1-acylglycerol-3-phosphate O-acyltransferase | fa1coa + 1-isotetradecanoyl-sn-glycerol 3-phosphate => CoA + H+ + 1,2-diisotetradecanoyl-sn-glycerol 3-phosphate | cytosol | 2.3.1.51 | SDW10292.1 | -
isotetradecanoyl-phosphatidate cytidylyltransferase | 1,2-diisotetradecanoyl-sn-glycerol 3-phosphate + CTP => PPi + H+ + CDP-1,2-diisotetradecanoylglycerol | cytosol | 2.7.7.41 | SDX48364.1 | -
isotetradecanoyl-CDPdiacylglycerol-serine O-phosphatidyltransferase | CDP-1,2-diisotetradecanoylglycerol + L-Serine => Diisotetradecanoylphosphatidylserine + CMP + 2 H+ | cytosol | 2.7.8.8 | SDW23220.1 | -
isotetradecanoyl-phosphatidylserine decarboxylase | 2 H+ + Diisotetradecanoylphosphatidylserine => Diisotetradecanoylphosphatidylethanolamine + CO2 | cytosol | 4.1.1.65 | SDX48342.1 | -
isotetradecanoyl-Diacylglycerol kinase | 1,2-Diisotetradecanoyl-sn-glycerol + ATP <=> ADP + 1,2-diisotetradecanoyl-sn-glycerol 3-phosphate | cytosol | 2.7.1.107 | SDX10469.1 | -
phosphatidylglycerol phosphate phosphatase (n-C14:0) | Phosphatidylglycerophosphate didodecanoyl + H2O => Phosphatidylglycerol didodecanoyl + Phosphate + H+ | cytosol | 3.1.3.27 | SDX58468.1 | -
isotetradecanoyl-Phosphatidylglycerophosphate phosphohydrolase | Diisotetradecanoylphosphatidylglycerophosphate + H2O => Diisotetradecanoylphosphatidylglycerol + Phosphate + H+ | cytosol | 3.1.3.27 | SDX58468.1 | -
9-methyl-trans-dec-2-enoyl-ACP:NAD+ oxidoreductase (A-specific) | 9-methyl-trans-dec-2-enoyl-ACP + NADH + H+ => 9-methyl-decanoyl-ACP + NAD | cytosol | 1.3.1.0 | SDW82877.1 | -
4-methyl-trans-pent-2-enoyl-ACP:NAD+ oxidoreductase (A-specific) | 4-methyl-trans-pent-2-enoyl-ACP + NADH + H+ => 4-methyl-pentanoyl-ACP + NAD | cytosol | 1.3.1.0 | SDW82877.1 | -
12-methyl-trans-tridec-2-enoyl-ACP:NAD+ oxidoreductase (A-specific) | 12-methyl-trans-tridec-2-enoyl-ACP + NADH + H+ => 12-methyl-tridecanoyl-ACP + NAD | cytosol | 1.3.1.0 | SDW82877.1 | -
Glycerone phosphate phosphohydrolase (alkaline optimum) | H2O + Glycerone-phosphate => Glycerone + Phosphate | cytosol | 3.1.3.1, 3.1.3.2 | SDX30827.1 or SDX04186.1 | -
4a-hydroxytetrahydrobiopterin hydro-lyase | 4a-Hydroxytetrahydrobiopterin <=> Dihydrobiopterin + H2O | cytosol | 4.2.1.96 | SDW70251.1 | -
FACOAL170(ISO) | fa11 + ATP + CoA => PPi + AMP + fa11coa | cytosol | 6.2.1.3 | SDX48971.1 | -
isoheptadecanoyl-1-acylglycerol-3-phosphate O-acyltransferase | fa11coa + 1-isoheptadecanoyl-sn-glycerol 3-phosphate => 1,2-diisoheptadecanoyl-sn-glycerol 3-phosphate + CoA + H+ | cytosol | 2.3.1.51 | SDW10292.1 | -
stearoyl-lipoteichoic acid synthesis (n=24), linked, N-acetylglucosamine substituted | Stearoyllipoteichoic acid (n=24), linked, unsubstituted + 24 UDP-N-acetylglucosamine <=> Stearoyllipoteichoic acid (n=24), linked, N-acetyl-D-glucosamine + 24 UDP | cytosol | 2.7.8.- | SDW85196.1 | -
FACOAL150(ISO) | fa3 + ATP + CoA => PPi + AMP + fa3coa | cytosol | 6.2.1.3 | SDX48971.1 | -
isopentadecanoyl-1-acylglycerol-3-phosphate O-acyltransferase | fa3coa + 1-isopentadecanoyl-sn-glycerol 3-phosphate => CoA + H+ + 1,2-diisopentadecanoyl-sn-glycerol 3-phosphate | cytosol | 2.3.1.51 | SDW10292.1 | -
3-Hydroxy-2-methylpropanoate:NAD+ oxidoreductase | 3-Hydroxyisobutyrate + NAD <=> 3-Oxo-2-methylpropanoate + NADH + H+ | cytosol | 1.1.1.31 | SDW70637.1 | -
Dihydrolipoamide:NAD+ oxidoreductase | NAD + Dihydrolipoamide <=> NADH + H+ + Lipoamide | cytosol | 1.8.1.4 | SDW50037.1 or SDW50037.1 | -
isohexadecanoyl-lipoteichoic acid synthesis (n=24), linked, N-acetylglucosamine substituted | Isohexadecanoyllipoteichoic acid (n=24), linked, unsubstituted + 24 UDP-N-acetylglucosamine <=> Isohexadecanoyllipoteichoic acid (n=24), linked, N-acetyl-D-glucosamine + 24 UDP | cytosol | 2.7.8.- | SDW85196.1 | -
murein D,D-endopeptidase (murein4px4px4p) (periplasm) | three disacharide linked murein units (tetrapeptide crosslinked tetrapeptide (A2pm->D-ala) & tetrapeptide corsslinked tetrapeptide (A2pm->D-ala)) (middle of chain) + H2O <=> three disacharide linked murein units (tetrapeptide crosslinked tetrapeptide (A2pm->D-ala), one uncrosslinked tetrapaptide) (middle of chain) | cytosol | - | SDX33287.1 | -
diacylglycerol kinase (n-C12:0) | 1,2-Diacyl-sn-glycerol didodecanoyl + ATP => ADP + 1,2-didodecanoyl-sn-glycerol 3-phosphate | cytosol | 2.7.1.107 | SDX10469.1 | -
6-methyl-3-oxo-heptanoyl-ACP:NADP+ oxidoreductase | 6-methyl-3-oxo-heptanoyl-ACP + NADPH + H+ <=> 6-methyl-3-hydroxy-heptanoyl-ACP + NADP | cytosol | 1.1.1.0 | SDW85899.1 or SDX03078.1 | -
glycerol-3-phosphate acyltransferase (C16:0) | 2 H+ + Glycerol-3-phosphate + Palmitoyl-ACP => ACP + 1-hexadecanoyl-sn-glycerol 3-phosphate | cytosol | 2.3.1.15 | SDW37897.1 | -
1-hexadecanoyl-sn-glycerol 3-phosphate O-acyltransferase (n-C16:0) | Palmitoyl-ACP + 1-hexadecanoyl-sn-glycerol 3-phosphate + H+ => ACP + 1,2-dihexadecanoyl-sn-glycerol 3-phosphate | cytosol | 2.3.1.51 | SDW10292.1 | -
palmitoyl-1-acylglycerol-3-phosphate O-acyltransferase | Palmitoyl-CoA + 1-hexadecanoyl-sn-glycerol 3-phosphate => CoA + 1,2-dihexadecanoyl-sn-glycerol 3-phosphate | cytosol | 2.3.1.51 | SDW10292.1 | -
8-methyl-trans-non-2-enoyl-ACP:NAD+ oxidoreductase (A-specific) | 8-methyl-trans-non-2-enoyl-ACP + NADH + H+ => 8-methyl-nonanoyl-ACP + NAD | cytosol | 1.3.1.0 | SDW82877.1 | -
Nitrogen:(NAD) oxidoreductase (N2O-forming) | N2 + H2O + NAD => Nitrous oxide + NADH + H+ | cytosol | 1.7.99.6 | SDW72754.1 | -
Maltodextrin phosphorylase (maltohexaose) | Phosphate + Maltohexaose <=> Glucose-1-phosphate + Maltopentaose | cytosol | - | SDX39719.1 | -
Maltodextrin phosphorylase (maltopentaose) | Maltopentaose + Phosphate <=> Glucose-1-phosphate + Maltotetraose | cytosol | - | SDX39719.1 | -
1,4-alpha-glucan-branching enzyme | Phosphate + Glycogen <=> Glucose-1-phosphate + glycogen(n-1) | cytosol | - | SDX39719.1 | -
glycogen synthase (ADPGlc) | glycogen(n-1) + ADPglucose <=> Glycogen + ADP | cytosol | 2.4.1.21 | SDW46624.1 | -
3-hydroxyacyl-[acyl-carrier-protein] dehydratase (n-C14:1) | (R)-3-hydroxy-cis-myristol-7-eoyl-[acyl-carrier protein] <=> trans-3-cis-7-myristoleoyl-[acyl-carrier protein] + H2O | cytosol | 4.2.1.61 | SDW91149.1 | -
8-methyl-3-oxo-decanoyl-ACP:NADP+ oxidoreductase | 8-methyl-3-oxo-decanoyl-ACP + NADPH + H+ <=> 8-methyl-3-hydroxy-decanoyl-ACP + NADP | cytosol | 1.1.1.0 | SDW85899.1 or SDX03078.1 | -
4-methyl-3-oxo-hexanoyl-ACP:NADP+ oxidoreductase | 4-methyl-3-oxo-hexanoyl-ACP + NADPH + H+ <=> NADP + 4-methyl-3-hydroxy-hexanoyl-ACP | cytosol | 1.1.1.0 | SDW85899.1 or SDX03078.1 | -
4-methyl-3-hydroxy-hexanoyl-ACP hydro-lyase | 4-methyl-3-hydroxy-hexanoyl-ACP <=> 4-methyl-trans-hex-2-enoyl-ACP + H2O | cytosol | 4.2.1.0 | SDW91149.1 | -
4-methyl-trans-hex-2-enoyl-ACP:NAD+ oxidoreductase (A-specific) | NADH + H+ + 4-methyl-trans-hex-2-enoyl-ACP => 4-methyl-hexanoyl-ACP + NAD | cytosol | 1.3.1.0 | SDW82877.1 | -
phosphatidylglycerol phosphate phosphatase (n-C16:0) | Phosphatidylglycerophosphate dihexadecanoyl + H2O => Phosphatidylglycerol dihexadecanoyl + Phosphate + H+ | cytosol | 3.1.3.27 | SDX58468.1 | -
phosphatidylglycerol phosphate phosphatase (n-C18:1) | Phosphatidylglycerophosphate dioctadec-11-enoyl + H2O => Phosphatidylglycerol dioctadec-11-enoyl + Phosphate + H+ | cytosol | 3.1.3.27 | SDX58468.1 | -
myristoyl-lipoteichoic acid synthesis (n=24), linked, N-acetylglucosamine substituted | Myristoyllipoteichoic acid (n=24), linked, unsubstituted + 24 UDP-N-acetylglucosamine <=> Myristoyllipoteichoic acid (n=24), linked, N-acetyl-D-glucosamine + 24 UDP | cytosol | 2.7.8.- | SDW85196.1 | -
protein-dithiol:NADP+ oxidoreductase | Protein dithiol + NADP <=> Protein disulfide + NADPH + H+ | cytosol | 1.8.1.8 | SDW35674.1 or SDW35704.1 | -
isopentadecanoyl-Phosphatidylglycerophosphate phosphohydrolase | Diisopentadecanoylphosphatidylglycerophosphate + H2O => Diisopentadecanoylphosphatidylglycerol + Phosphate + H+ | cytosol | 3.1.3.27 | SDX58468.1 | -
4-amino-2-methyl-5-phosphomethylpyrimidine synthetase | H2O + NAD + AIR <=> NADH + 2 Formate + 4 H+ + 4-Amino-5-phosphomethyl-2-methylpyrimidine | cytosol | - | SDX17138.1 | -
10-methyl-3-oxo-dodecanoyl-ACP:NADP+ oxidoreductase | 10-methyl-3-oxo-dodecanoyl-ACP + NADPH + H+ <=> NADP + 10-methyl-3-hydroxy-dodecanoyl-ACP | cytosol | 1.1.1.0 | SDW85899.1 or SDX03078.1 | -
10-methyl-3-hydroxy-dodecanoyl-ACP hydro-lyase | 10-methyl-3-hydroxy-dodecanoyl-ACP <=> 10-methyl-trans-dodec-2-enoyl-ACP + H2O | cytosol | 4.2.1.0 | SDW91149.1 | -
10-methyl-trans-dodec-2-enoyl-ACP:NAD+ oxidoreductase (A-specific) | NADH + H+ + 10-methyl-trans-dodec-2-enoyl-ACP => 10-methyl-dodecanoyl-ACP + NAD | cytosol | 1.3.1.0 | SDW82877.1 | -
12-methyl-3-oxo-tridecanoyl-ACP:NADP+ oxidoreductase | 12-methyl-3-oxo-tridecanoyl-ACP + NADPH + H+ <=> 12-methyl-3-hydroxy-tridecanoyl-ACP + NADP | cytosol | 1.1.1.0 | SDW85899.1 or SDX03078.1 | -
isotetradecanoyl-lipoteichoic acid synthesis (n=24), linked, N-acetylglucosamine substituted | Isotetradecanoyllipoteichoic acid (n=24), linked, unsubstituted + 24 UDP-N-acetylglucosamine <=> Isotetradecanoyllipoteichoic acid (n=24), linked, N-acetyl-D-glucosamine + 24 UDP | cytosol | 2.7.8.- | SDW85196.1 | -
polyphosphate kinase | ATP + PPi + H+ <=> ADP + Triphosphate | cytosol | 2.7.4.1 | SDW48172.1 | -
adenylate kinase (Inorganic triphosphate) | AMP + Triphosphate <=> ADP + PPi | cytosol | - | SDX37907.1 | -
rxn42230_c0 | Reduced-Flavoproteins + 2 Cbi(II) + 2 ATP <=> Oxidized-Flavoproteins + 3 H+ + 2 Triphosphate + 2 Adenosyl cobinamide | cytosol | 2.5.1.17 | SDW82979.1 | -
fatty-acid--CoA ligase (octadecenoate) | octadecenoate + ATP + CoA => Octadecenoyl-CoA + PPi + AMP | cytosol | - | SDX48971.1 | -
Nucleoside triphosphate pyrophosphorylase (dttp) | H2O + TTP => PPi + 2 H+ + dTMP | cytosol | 3.6.1.- | SDX03541.1 | -
diacylglycerol kinase (n-C14:0) | 1,2-Diacyl-sn-glycerol ditetradecanoyl + ATP => ADP + 1,2-ditetradecanoyl-sn-glycerol 3-phosphate | cytosol | 2.7.1.107 | SDX10469.1 | -
(S)-2-Aceto-2-hydroxybutanoate pyruvate-lyase (carboxylating) | 2-Oxobutyrate + 2-Hydroxyethyl-ThPP <=> TPP + 2-Aceto-2-hydroxybutanoate | cytosol | 2.2.1.6 | SDX48695.1 and SDX48721.1 | -
4-(phosphonooxy)threonine:NAD oxidoreductase | NAD + 4-(Phosphonooxy)-threonine => NADH + CO2 + 3-Amino-2-oxopropyl phosphate | cytosol | 1.1.1.262 | SDW93793.1 | -
diacylglycerol kinase (n-C16:1) | 1,2-Diacyl-sn-glycerol dihexadec-9-enoyl + ATP => ADP + 1,2-dihexadec-9-enoyl-sn-glycerol 3-phosphate | cytosol | 2.7.1.107 | SDX10469.1 | -
rxn04132 | 5-Hydroxyisourate + H2O => CO2 + H+ + (R)-Allantoin | cytosol | - | - | -
rxn04133 | H2O + 5-Hydroxyisourate => Allantoin + CO2 + H+ | cytosol | - | - | -
rxn12008 | all-trans-Heptaprenyl diphosphate + Isopentenyldiphosphate => Farnesylfarnesylgeraniol + PPi + H+ | cytosol | 2.5.1.- | - | -
O-Succinylbenzoyl-CoA 1,4-dihydroxy-2-naphthoate-lyase | Succinylbenzoyl-CoA => CoA + 1-4-Dihydroxy-2-naphthoate | cytosol | 4.1.3.36 | - | -
LPS heptose kinase I (LPS core synthesis) | ATP + heptosyl-heptosyl-kdo2-lipidA => phospho-heptosyl-heptosyl-kdo2-lipidA + ADP + 4 H+ | cytosol | - | - | -
heptosyltransferase III (LPS core synthesis) | ADP-L-glycero-D-manno-heptose + phospho-heptosyl-heptosyl-kdo2-lipidA => ADP + heptosyl-phospho-heptosyl-heptosyl-kdo2-lipidA | cytosol | - | - | -
LPS heptose kinase II (LPS core synthesis) | heptosyl-phospho-heptosyl-heptosyl-kdo2-lipidA + ATP => phospho-heptosyl-phospho-heptosyl-heptosyl-kdo2-lipidA + ADP + H+ | cytosol | - | - | -
3-deoxy-D-manno-octulosonic acid transferase III (LPS core biosynthesis) | CMP-KDO + phospho-heptosyl-phospho-heptosyl-heptosyl-kdo2-lipidA => CMP + H+ + kdo-phospho-heptosyl-phospho-heptosyl-heptosyl-kdo2-lipidA | cytosol | - | - | -
rhamnosyltransferase I (LPS core biosynthesis) | kdo-phospho-heptosyl-phospho-heptosyl-heptosyl-kdo2-lipidA + 4 H+ + dTDP-rhamnose => inner core oligosaccharide lipid A + dTDP | cytosol | - | - | -
glucosyltransferase I (LPS core synthesis) | UDP-glucose + inner core oligosaccharide lipid A => UDP + 4 H+ + glucosyl-inner core oligosaccharide lipid A | cytosol | - | - | -
galactosyltransferase I (LPS core synthesis) | glucosyl-inner core oligosaccharide lipid A + UDP-glucose => galactosyl-glucosyl-inner core oligosaccharide lipid A + UDP | cytosol | - | - | -
glucosyltransferase II (LPS core synthesis) | UDP-glucose + galactosyl-glucosyl-inner core oligosaccharide lipid A => UDP + glucosyl-galactosyl-glucosyl-inner core oligosaccharide lipid A | cytosol | - | - | -
glucosyltransferase III (LPS core synthesis) | glucosyl-galactosyl-glucosyl-inner core oligosaccharide lipid A + UDP-glucose => UDP + glucosyl-glucosyl-galactosyl-glucosyl-inner core oligosaccharide lipid A | cytosol | - | - | -
heptosyltransferase IV (LPS core synthesis) | glucosyl-glucosyl-galactosyl-glucosyl-inner core oligosaccharide lipid A + ADP-L-glycero-D-manno-heptose => ADP + core oligosaccharide lipid A | cytosol | - | - | -
Adenosine 3',5'-bisphosphate 3'-phosphohydrolase | H2O + Adenosine 3-5-bisphosphate => Phosphate + AMP | cytosol | 3.1.3.7 | - | -
2-Acetolactate pyruvate-lyase (carboxylating) | Pyruvate + 2-Hydroxyethyl-ThPP => TPP + ALCTT | cytosol | 2.2.1.6 | - | -
riboflavin synthase alpha chain | 5-Amino-6--5-phosphoribitylaminouracil + 4--1-D-Ribitylamino-5-aminouracil => Phosphate + 2 6-7-Dimethyl-8--1-D-ribityllumazine | cytosol | - | - | -
3-oxoacyl-[acyl-carrier-protein] reductase | NADPH + H+ + 3-oxotetradecanoyl-acp => 3-hydroxytetradecanoyl-acp + NADP | cytosol | - | - | -
3-hydroxyacyl-[acyl-carrier-protein] dehydrase | 3-hydroxytetradecanoyl-acp => H2O + (2E)-Tetradecenoyl-[acp] | cytosol | - | - | -
3-oxoacyl-[acyl-carrier-protein] reductase | NADPH + H+ + 3-oxodecanoyl-acp => NADP + 3-hydroxydecanoyl-acp | cytosol | - | - | -
3-hydroxyacyl-[acyl-carrier-protein] dehydrase | 3-hydroxydecanoyl-acp => H2O + (2E)-Decenoyl-[acp] | cytosol | - | - | -
CYSTATHIONASE-RXN | H2O + (2R)-2-azaniumyl-4-{[(2R)-2-azaniumyl-2-carboxylatoethyl]sulfanyl}butanoate => L-Cysteine + L-Homoserine | cytosol | - | - | -
GLYCOLALD-DEHYDROG-RXN | NAD + Glycolaldehyde => NADH + Glycolate | cytosol | - | - | -
Glycolate oxidase | Glycolate + Ubiquinone-8 <=> Glyoxalate + Ubiquinol-8 | cytosol | - | SDW23774.1 | -
aldehyde dehydrogenase (glyoxylate, NAD) | Glyoxalate + H2O + NAD <=> Oxalate + NADH + 2 H+ | cytosol | - | SDX48465.1 | -
RXN-13329 | NH3 + Glyoxalate => H2O + Iminoglycine | cytosol | - | - | -
Glycolate oxidase | Glycolate + Menaquinone 8 => Glyoxalate + Menaquinol 8 | cytosol | - | SDW23774.1 | -
Glycolate oxidase | Glycolate + 2-Demethylmenaquinone 8 => Glyoxalate + 2-Demethylmenaquinol 8 | cytosol | - | SDW23774.1 | -
fumarate reductase | Fumarate + 2-Demethylmenaquinol 8 => Succinate + 2-Demethylmenaquinone 8 | cytosol | 1.3.99.1 | - | -
quinone reductase | 2-Demethylmenaquinone 8 + NADH + H+ => 2-Demethylmenaquinol 8 + NAD | cytosol | 1.6.5.2, 1.6.5.3 | SDX29123.1 | -
uridine phosphorylase | Phosphate + Deoxyuridine => Uracil + Ribose 1-phosphate | cytosol | - | - | -
biotin-carboxyl-carrier-protein:carbon-dioxide ligase (ADP-forming) | H2CO3 + Holo-[carboxylase] + ATP => Carboxybiotin-carboxyl-carrier protein + ADP + Phosphate + H+ | cytosol | 6.3.4.14 | SDW33192.1 and SDW33158.1 | -
Acetyl-CoA:carbon-dioxide ligase (ADP-forming) | Acetyl-CoA + Carboxybiotin-carboxyl-carrier protein => Malonyl-CoA + Holo-[carboxylase] | cytosol | 6.4.1.2 | SDW13321.1 and SDW07040.1 | -